Peptidoglycan biosynthesis in Campylobacter rectus
Subsystem of 203.100 (emmamglass/ProbioticsAndWomensHealth), a genome-scale metabolic model of Campylobacter rectus. It holds 8 reactions and 6 genes.
The model file names no subsystems; reactions are grouped by the subsystem or pathway that their identifiers have in BiGG, VMH, KEGG or MetaCyc, so a group may be only a fragment of its pathway.
Identifiers like net:Neut_0908 are KEGG genes, often of other species, which seem to stand in for this genome's matching genes.

- UDP-N-acetylmuramoyl-L-alanyl-D-glutamyl-L-lysine + ATP + Ala-Ala ⇌ UDP-N-acetylmuramoyl-L-alanyl-D-glutamyl-L-lysyl-D-alanyl-D-alanine + ADP + Phosphate + H+ in the cytosol. Udp-N-Acetylmuramoyl-L-Alanyl-D-Glutamyl-L-Lysine:Alanyl-D-Alanine Ligase (Adp-Forming) (EC 6.3.2.10), encoded by net:Neut_0908 or hmo:HM1_1592 or crx:CRECT_1182.
- Bactoprenyl diphosphate + H2O → Phosphate + 2 H+ + Undecaprenylphosphate in the cytosol. Undecaprenyl-diphosphate phosphohydrolase (EC 3.6.1.27), encoded by crx:CRECT_0122.
- UDPMurAc(oyl-L-Ala-D-gamma-Glu-L-Lys-D-Ala-D-Ala) + Undecaprenylphosphate ⇌ MurAc(oyl-L-Ala-D-gamma-Glu-L-Lys-D-Ala-D-Ala)-diphospho- undecaprenol + UMP in the cytosol. Udpmurac(Oyl-L-Ala-D-Gamma-Glu-L-Lys-D-Ala-D-Ala):Undecaprenyl-Phosphate Phospho-N-Acetylmuramoyl-Pentapeptide-Transferase (EC 2.7.8.13), encoded by crx:CRECT_1950.
- Undecaprenylphosphate + UDP-N-acetylmuramoyl-L-alanyl-D-glutamyl-6-carboxy-L-lysyl-D-alanyl- D-alanine ⇌ UMP + Undecaprenyl-diphospho-N-acetylmuramoyl-L-alanyl-D-glutamyl-meso-2-6-diaminopimeloyl-D-alanyl-D-alanine in the cytosol. Udp-N-Acetylmuramoyl-L-Alanyl-Gamma-D-Glutamyl-Meso-2,6-Diaminopimeloyl-D-Alanyl-D-Alanine:Undecaprenyl-Phosphate Phospho-N-Acetylmuramoyl-Pentapeptide-Transferase (EC 2.7.8.13), encoded by crx:CRECT_1950.
- Undecaprenyl-diphospho-N-acetylmuramoyl-L-alanyl-D-glutamyl-meso-2-6-diaminopimeloyl-D-alanyl-D-alanine + UDP-N-acetylglucosamine ⇌ Undecaprenyl-diphospho-N-acetylmuramoyl--N-acetylglucosamine-L-ala-D-glu-meso-2-6-diaminopimeloyl-D-ala-D-ala + UDP in the cytosol. Udp-N-Acetyl-D-Glucosamine:Undecaprenyl-Diphospho-N-Acetylmuramoyl-L-Alanyl-Gamma-D-Glutamyl-Meso-2,6-Diaminopimeloyl-D-Alanyl-D-Alanine 4-Beta-N-Acetylglucosaminlytransferase (EC 2.4.1.227), encoded by crx:CRECT_1179.
- MurAc(oyl-L-Ala-D-gamma-Glu-L-Lys-D-Ala-D-Ala)-diphospho- undecaprenol + UDP-N-acetylglucosamine ⇌ Undecaprenyl-diphospho-N-acetylmuramoyl-(N-acetylglucosamine)-L-alanyl-gamma-D-glutamyl-L-lysyl-D-alanyl-D-alanine + UDP in the cytosol. Udp-N-Acetyl-D-Glucosamine:N-Acetyl-Alpha-D-Muramyl(Oyl-L-Ala-Gamma-D-Glu-L-Lys-D-Ala-D-Ala)-Diphosphoundecaprenol 4-Beta-N-Acetylglucosaminlytransferase (EC 2.4.1.227), encoded by crx:CRECT_1179.
- ATP + L-Lysine + UDP-N-acetylmuramoyl-L-alanyl-D-glutamate → UDP-N-acetylmuramoyl-L-alanyl-gamma-D-glutamyl-L-lysine + ADP + Phosphate + H+ in the cytosol. UDP-N-acetylmuramoyl-L-alanyl-D-glutamate:L-lysine ligase (EC 6.3.2.7), no gene assigned.
- UDP-N-acetylmuramoyl-L-alanyl-gamma-D-glutamyl-L-lysine + ATP + Ala-Ala → UDPMurAc(oyl-L-Ala-D-gamma-Glu-L-Lys-D-Ala-D-Ala) + ADP + Phosphate + H+ in the cytosol. UDP-N-acetylmuramoyl-L-alanyl-D-glutamyl-L-lysine:alanyl-D-alanine (EC 6.3.2.10), no gene assigned.

Genes: crx:CRECT_1179, net:Neut_0908, hmo:HM1_1592, crx:CRECT_1182, crx:CRECT_1950, crx:CRECT_0122